Purine metabolism in an organism or community that the file does not name
Subsystem of SRR9222417.asm1 (Gibbons-Lab/2021_microbiome_course_data), a genome-scale metabolic model of an organism or community that the file does not name. It holds 12 reactions and 10 genes.
The model file names no subsystems; reactions are grouped by the subsystem or pathway that their identifiers have in BiGG, VMH, KEGG or MetaCyc, so a group may be only a fragment of its pathway.

1. DGTP:pyruvate 2-O-phosphotransferase, cytosol, EC 2.7.1.40
   DGDP + H+ + Phosphoenolpyruvate -> DGTP + Pyruvate  (cytosol)
   Genes: k141_12_12

2. ANTDR
   ATP + Reduced FMN -> DATP + FMN C17H19N4O9P + H2O  (cytosol)
   Genes: k141_62_84

3. AP3S
   ADP + ATP + 4 H+ -> P1,P3-Bis(5-adenosyl) triphosphate + Diphosphate  (cytosol)
   Genes: k141_52_18

4. TPHAP
   H2O + P1,P3-Bis(5-adenosyl) triphosphate -> ADP + AMP + 5 H+  (cytosol)

5. Deoxyadenosine kinase, EC 2.7.1.145, 2.7.1.74, 2.7.1.76
   ATP + Deoxyadenosine -> ADP + DAMP + H+  (cytosol)
   Genes: k141_19_19 or k141_91_164

6. Deoxyguanosine kinase, EC 2.7.1.113, 2.7.1.145, 2.7.1.74
   ATP + Deoxyguanosine -> ADP + DGMP + H+  (cytosol)
   Genes: k141_19_18 or k141_83_121 or k141_91_164

7. GDPDPKE
   ATP + GTP + 6 H+ -> AMP + PppGpp  (cytosol)
   Genes: k141_26_3 or k141_83_38

8. GDTPR
   H2O + PppGpp -> 8 H+ + Phosphate + Guanosine 3',5'-bis(diphosphate)  (cytosol)
   Genes: k141_26_3 or k141_62_32

9. PPGPPDPE
   H2O + PppGpp -> GTP + 7 H+ + Diphosphate  (cytosol)
   Genes: k141_83_38

10. R1PI
   2-Deoxy-D-ribose 1-phosphate + 2 H+ <-> 2-deoxy-alpha-D-ribose 1-phosphate  (cytosol)

11. RNTR2_2
   Reduced FMN + GTP -> DGTP + FMN C17H19N4O9P + H2O  (cytosol)
   Genes: k141_62_84

12. DATP:pyruvate O2-phosphotransferase Purine metabolism EC:2.7.1.40
   DADP + H+ + Phosphoenolpyruvate -> DATP + Pyruvate  (cytosol)
   Genes: k141_12_12